# De Novo Triacylglycerol Biosynthesis TG(19:0/21:0/i-17:0) (SMP0105240, PW106281)

Organism: Rattus norvegicus
Category: Metabolic

## Description
A triglyceride (TG, triacylglycerol, TAG, or triacylglyceride) is an ester derived from glycerol and three fatty acids. Triglycerides are the main constituents of body fat in humans and other animals, as well as vegetable fat. They are also present in the blood to enable the bidirectional transference of adipose fat and blood glucose from the liver, and are a major component of human skin oils (Wikipedia). De novo biosynthesis of triglycerides is also known as the phosphatidic acid pathway, and it is mainly associated with the liver and adipose tissue. All membrane-localized enzymes are coloured dark green in the image. First, dihydroxyacetone phosphate (or glycerone phosphate) from glycolysis is used by the cytosolic enzyme glycerol-3-phosphate dehydrogenase [NAD(+)] to synthesize sn-glycerol 3-phosphate. Second, the mitochondrial outer membrane enzyme glycerol-3-phosphate acyltransferase esterifies an acyl-group to the sn-1 position of sn-glycerol 3-phosphate to form 1-acyl-sn-glycerol 3-phosphate (lysophosphatidic acid or LPA). The next three steps are localized to the endoplasmic reticulum membrane. The enzyme 1-acyl-sn-glycerol-3-phosphate acyltransferase converts LPA into phosphatidic acid (1,2-diacyl-sn-glycerol 3-phosphate) by esterifying an acyl-group to the sn-2 position of the glycerol backbone. Next, magnesium-dependent phosphatidate phosphatase catalyzes the conversion of phosphatidic acid into diacylglycerol. Last, the enzyme diacylglycerol O-acyltransferase synthesizes triacylglycerol from diacylglycerol and a fatty acyl-CoA.

## Reactions and transport
1. NADH + Dihydroxyacetone phosphate + Hydrogen Ion => NAD + Glycerol 3-phosphate; enzyme: Glycerol-3-phosphate dehydrogenase [NAD(+)], cytoplasmic (Gpd1l)
2. Nonadecanoyl-CoA + Glycerol 3-phosphate => Coenzyme A + LPA(19:0/0:0); enzyme: Glycerol-3-phosphate acyltransferase 2, mitochondrial (Gpat2)
3. Transport: LPA(19:0/0:0) [Mitochondrial Outer Membrane] => LPA(19:0/0:0) [Endoplasmic Reticulum Membrane]
4. Heneicosanoyl-CoA + LPA(19:0/0:0) => Coenzyme A + PA(19:0/21:0); enzyme: 1-acylglycerol-3-phosphate O-acyltransferase 1
5. Water + PA(19:0/21:0) => DG(19:0/21:0/0:0) + Phosphate; enzyme: Lipin 2
6. DG(19:0/21:0/0:0) + Isoheptadecanoyl-CoA => Coenzyme A + TG(19:0/21:0/i-17:0); enzyme: Diacylglycerol O-acyltransferase (Dgat1)

## Linked pathways
Glycolysis via Dihydroxyacetone phosphate

## Proteins
Glycerol-3-phosphate dehydrogenase [NAD(+)] (Gpd1l, D3ZAP9); Glycerol-3-phosphate acyltransferase 2, mitochondrial (Gpat2, D3ZI76); 1-acylglycerol-3-phosphate O-acyltransferase 1; Lipin 2; Diacylglycerol O-acyltransferase 1 (Dgat1, Q9ERM3)

## Metabolites
Coenzyme A; DG(19:0/21:0/0:0); Dihydroxyacetone phosphate; Glycerol 3-phosphate; Heneicosanoyl-CoA; Hydrogen Ion; Isoheptadecanoyl-CoA; LPA(19:0/0:0); NAD; NADH; Nonadecanoyl-CoA; PA(19:0/21:0); Phosphate; TG(19:0/21:0/i-17:0); Water